One subsystem of KBase model GCF_000178875.2, a genome-scale metabolic model of Shewanella baltica OS678: 17 reactions and 16 genes.
The model file names no subsystems; reactions are grouped by the subsystem or pathway that their identifiers have in BiGG, VMH, KEGG or MetaCyc, so a group may be only a fragment of its pathway.

- ATP + D-Ribose ⇌ ADP + H+ + ribose-5-phosphate in the cytosol. ATP:D-ribose 5-phosphotransferase (EC 2.7.1.15), encoded by rbsK [SBAL678_RS42490]. KEGG R01051.
- ribose-5-phosphate ⇌ D-Ribulose5-phosphate in the cytosol. D-ribose-5-phosphate aldose-ketose-isomerase (EC 5.3.1.6), encoded by rpiA [SBAL678_RS41195]. KEGG R01056.
- D-Ribulose5-phosphate ⇌ D-Xylulose5-phosphate in the cytosol. D-Ribulose-5-phosphate 3-epimerase (EC 5.1.3.1), encoded by rpe [SBAL678_RS44640]. KEGG R01529.
- Phosphate + D-Xylulose5-phosphate → H2O + Glyceraldehyde3-phosphate + Acetylphosphate in the cytosol. D-Xylulose 5-phosphate D-glyceraldehyde-3-phosphate-lyase (adding phosphate; acetyl-phosphate-forming) (EC 4.1.2.22, 4.1.2.9), encoded by SBAL678_RS29225. KEGG R01621.
- 2-Keto-3-deoxy-6-phosphogluconate ⇌ Pyruvate + Glyceraldehyde3-phosphate in the cytosol. 2-dehydro-3-deoxy-D-gluconate-6-phosphate D-glyceraldehyde-3-phosphate-lyase (EC 4.1.2.-, 4.1.2.14), encoded by SBAL678_RS34275. KEGG R05605.
- Glyceraldehyde3-phosphate + Sedoheptulose7-phosphate ⇌ D-fructose-6-phosphate + D-Erythrose4-phosphate in the cytosol. sedoheptulose-7-phosphate:D-glyceraldehyde-3-phosphate glyceronetransferase (EC 2.2.1.2), encoded by tal [SBAL678_RS29215]. KEGG R08575.
- deoxyribose-5-phosphate ⇌ Acetaldehyde + Glyceraldehyde3-phosphate in the cytosol. 2-deoxy-D-ribose-5-phosphate acetaldehyde-lyase (D-glyceraldehyde-3-phosphate-forming) (EC 4.1.2.4), encoded by deoC [SBAL678_RS40400]. KEGG R01066.
- Glyceraldehyde3-phosphate + Sedoheptulose7-phosphate ⇌ ribose-5-phosphate + D-Xylulose5-phosphate in the cytosol. Sedoheptulose-7-phosphate:D-glyceraldehyde-3-phosphate glycolaldehyde transferase (EC 2.2.1.1), encoded by tkt [SBAL678_RS41920] and SBAL678_RS46425. KEGG R01641.
- ATP + ribose-5-phosphate ⇌ AMP + H+ + PRPP in the cytosol. ATP:D-ribose-5-phosphate diphosphotransferase (EC 2.7.6.1), encoded by SBAL678_RS42340. KEGG R01049.
- Ribose 1-phosphate ⇌ ribose-5-phosphate in the cytosol. D-Ribose 1,5-phosphomutase (EC 5.4.2.2, 5.4.2.7), encoded by SBAL678_RS40390. KEGG R01057.
- deoxyribose-1-phosphate ⇌ deoxyribose-5-phosphate in the cytosol. 2-Deoxy-D-ribose 1-phosphate 1,5-phosphomutase (EC 5.4.2.7), encoded by SBAL678_RS40390. KEGG R02749.
- ADP + H+ + deoxyribose-5-phosphate ⇌ ATP + Thyminose in the cytosol. Deoxyribokinase (EC 2.7.1.15), encoded by rbsK [SBAL678_RS42490]. KEGG R02750.
- ATP + GLCN ⇌ ADP + H+ + 6-Phospho-D-gluconate in the cytosol. ATP:D-Gluconate 6-phosphotransferase (EC 2.7.1.12), encoded by SBAL678_RS44535. KEGG R01737.
- 6-Phospho-D-gluconate → H2O + 2-Keto-3-deoxy-6-phosphogluconate in the cytosol. 6-Phospho-D-gluconate hydro-lyase(2-dehydro-3-deoxy-6-phospho-D-gluconate-forming) (EC 4.2.1.12), encoded by edd [SBAL678_RS34270]. KEGG R02036.
- NADP + 6-Phospho-D-gluconate → NADPH + CO2 + D-Ribulose5-phosphate in the cytosol. 6-Phospho-D-gluconate:NADP+ 2-oxidoreductase (decarboxylating) (EC 1.1.1.351, 1.1.1.44), encoded by gnd [SBAL678_RS38355]. KEGG R01528.
- NADP + beta-D-Glucose 6-phosphate ⇌ NADPH + H+ + 6-phospho-D-glucono-1-5-lactone in the cytosol. beta-D-Glucose-6-phosphate:NADP+ 1-oxoreductase (EC 1.1.1.49), encoded by zwf [SBAL678_RS34260]. KEGG R02736.
- H2O + 6-phospho-D-glucono-1-5-lactone → H+ + 6-Phospho-D-gluconate in the cytosol. 6-Phospho-D-glucono-1,5-lactone lactonohydrolase (EC 3.1.1.31), encoded by pgl [SBAL678_RS34265]. KEGG R02035.

Subsystem: Pentose phosphate pathway